Organism: Homo sapiens
Category: Metabolite Pathway / Metabolic

Summary:
A triglyceride (TG, triacylglycerol, TAG, or triacylglyceride) is an ester derived from glycerol and three fatty acids. Triglycerides are the main constituents of body fat in humans and other animals, as well as vegetable fat. They are also present in the blood to enable the bidirectional transference of adipose fat and blood glucose from the liver, and are a major component of human skin oils. (Wikipedia) De novo biosynthesis of triglycerides is also known as the phosphatidic acid pathway, and it is mainly associated with the liver and adipose tissue. All membrane-localized enzymes are coloured dark green in the image. First, dihydroxyacetone phosphate (or glycerone phosphate) from glycolysis is used by the cytosolic enzyme glycerol-3-phosphate dehydrogenase [NAD(+)] to synthesize sn-glycerol 3-phosphate. Second, the mitochondrial outer membrane enzyme glycerol-3-phosphate acyltransferase esterifies an acyl-group to the sn-1 position of sn-glycerol 3-phosphate to form 1-acyl-sn-glycerol 3-phosphate (lysophosphatidic acid or LPA). The next three steps are localized to the endoplasmic reticulum membrane. The enzyme 1-acyl-sn-glycerol-3-phosphate acyltransferase converts LPA into phosphatidic acid (1,2-diacyl-sn-glycerol 3-phosphate) by esterifying an acyl-group to the sn-2 position of the glycerol backbone. Next, magnesium-dependent phosphatidate phosphatase catalyzes the conversion of phosphatidic acid into diacylglycerol. Last, the enzyme diacylglycerol O-acyltransferase synthesizes triacylglycerol from diacylglycerol and a fatty acyl-CoA.

Reactions and transport:
1. NADH + Dihydroxyacetone phosphate + Hydrogen Ion => NAD + Glycerol 3-phosphate; catalysed by Glycerol-3-phosphate dehydrogenase [NAD(+)], cytoplasmic (GPD1)
2. Tetracosanoyl-CoA + Glycerol 3-phosphate => Coenzyme A + LPA(24:0/0:0); catalysed by Glycerol-3-phosphate acyltransferase 1, mitochondrial (GPAM)
3. Pentadecanoyl-CoA + LPA(24:0/0:0) => Coenzyme A + PA(24:0/15:0); catalysed by 1-acyl-sn-glycerol-3-phosphate acyltransferase alpha (AGPAT1)
4. Water + PA(24:0/15:0) => Phosphate + DG(24:0/15:0/0:0); catalysed by Phosphatidate phosphatase LPIN1 (LPIN1)
5. Arachidonyl-CoA + DG(24:0/15:0/0:0) => Coenzyme A + TG(24:0/15:0/20:4(5Z,8Z,11Z,14Z)); catalysed by Diacylglycerol O-acyltransferase 1 (DGAT1)

Linked pathways:
Glycolysis via Dihydroxyacetone phosphate

Proteins:
Glycerol-3-phosphate acyltransferase 1, mitochondrial (GPAM, Q9HCL2); Glycerol-3-phosphate dehydrogenase [NAD(+)], cytoplasmic (GPD1, P21695); 1-acyl-sn-glycerol-3-phosphate acyltransferase alpha (AGPAT1, Q99943); Diacylglycerol O-acyltransferase 1 (DGAT1, O75907); Phosphatidate phosphatase LPIN1 (LPIN1, Q14693)

Metabolites:
Arachidonyl-CoA; Coenzyme A; DG(24:0/15:0/0:0); Dihydroxyacetone phosphate; Glycerol 3-phosphate; Hydrogen Ion; LPA(24:0/0:0); NAD; NADH; PA(24:0/15:0); Pentadecanoyl-CoA; Phosphate; TG(24:0/15:0/20:4(5Z,8Z,11Z,14Z)); Tetracosanoyl-CoA; Water

References:
PMID 18238778, PMID 21873652, PMID 16214399, PMID 8944226, PMID 24549054, PMID 7772607, PMID 14702039, PMID 17974005

Pathway: De Novo Triacylglycerol Biosynthesis TG(24:0/15:0/20:4(5Z,8Z,11Z,14Z)) (SMP0020104, PW020979)